Glycine, serine and threonine metabolism in an organism or community that the file does not name
Subsystem of SRR9219977.asm1 (Gibbons-Lab/2021_microbiome_course_data), a genome-scale metabolic model of an organism or community that the file does not name. It holds 8 reactions and 6 genes.
The model file names no subsystems; reactions are grouped by the subsystem or pathway that their identifiers have in BiGG, VMH, KEGG or MetaCyc, so a group may be only a fragment of its pathway.

1. ALAS
   Glycine + H+ + Succinyl-CoA <-> 5-Amino-4-oxopentanoate + CO2 + CoA  (cytosol)

2. CHOLD3
   Choline + NADP+ -> Betaine aldehyde + H+ + NADPH  (cytosol)
   Genes: k141_448_170 or k141_448_83

3. Betaine-aldehyde dehydrogenase, EC 1.2.1.8
   Betaine aldehyde + H2O + NAD+ -> Glycine betaine + 2 H+ + NADH  (cytosol)

4. Glycine-cleavage complex, EC 1.4.4.2
   Glycine + H+ + Lipoylprotein S2X -> S Aminomethyldihydrolipoylprotein CH6NS2X + CO2  (cytosol)
   Genes: k141_255_45

5. 2-Oxobutanoate dehydrogenase, cytosolic
   2-Oxobutanoate + CoA + NAD+ -> CO2 + NADH + Propanoyl-CoA  (cytosol)
   Genes: k141_114_533

6. SERDA
   L-Serine -> 2-aminoprop-2-enoate + H2O + H+  (cytosol)
   Genes: k141_114_209

7. APDH
   2-aminoprop-2-enoate + H2O + H+ -> Ammonium + Pyruvate  (cytosol)

8. L-serine ammonia-lyase, EC 4.3.1.15, 4.3.1.17, 4.3.1.19
   L-Serine -> H+ + Ammonia + Pyruvate  (cytosol)
   Genes: k141_318_4

Genes: k141_448_170, k141_448_83, k141_255_45, k141_114_533, k141_114_209, k141_318_4